CHCC6086 (Chrats-Melkonian/mi_cheese): Pyruvate metabolism
Organism: an organism or community that the file does not name
11 reactions and 10 genes.
The model file names no subsystems; reactions are grouped by the subsystem or pathway that their identifiers have in BiGG, VMH, KEGG or MetaCyc, so a group may be only a fragment of its pathway.

- Acetate + ATP ⇌ Acetyl phosphate + ADP in the cytosol. Acetate kinase (EC 2.7.2.15), encoded by CHCC6086_ID_1_91 or CHCC6086_ID_1_92.
- Acetyl-CoA + Phosphate ⇌ Acetyl phosphate + CoA in the cytosol. Phosphotransacetylase (EC 2.3.1.8), encoded by CHCC6086_ID_19_68.
- Acetate + ATP + CoA → Acetyl-CoA + AMP + Diphosphate in the cytosol. Acetyl-CoA synthetase (EC 6.2.1.1), encoded by CHCC6086_ID_6_125.
- Acetaldehyde + CoA + NAD+ ⇌ Acetyl-CoA + H+ + NADH in the cytosol. Acetaldehyde dehydrogenase (acetylating) (EC 1.2.1.10), encoded by CHCC6086_ID_13_30.
- Acetyl-CoA + 2 H+ + 2 NADH → CoA + Ethanol + 2 NAD+ in the cytosol. Acetaldehyde dehydrogenase, encoded by CHCC6086_ID_13_30.
- Ethanol + NAD+ ⇌ Acetaldehyde + H+ + NADH in the cytosol. Alcohol dehydrogenase (ethanol) (EC 1.1.1.71), encoded by CHCC6086_ID_13_30 or CHCC6086_ID_8_85.
- Acetaldehyde + H+ + NADH → Ethanol + NAD+ in the cytosol. Alcohol dehydrogenase  reverse rxn  acetaldehyde   ethanol (EC 1.1.1.71), encoded by CHCC6086_ID_13_30 or CHCC6086_ID_8_85.
- Acetol + H+ + NADPH → (S)-Propane-1,2-diol + NADP+ in the cytosol. Aldose reductase (acetol), no gene assigned.
- ATP [cytosol] + H2O [cytosol] + Sodium [cytosol] → ADP [cytosol] + H+ [cytosol] + Phosphate [cytosol] + Sodium [extracellular space]. Sodium transport out via ABC system (EC 3.6.3.15, 3.6.3.7), encoded by CHCC6086_ID_36_2.
- CoA + Pyruvate → Acetyl-CoA + Formate in the cytosol. Pyruvate formate lyase (EC 2.3.1.54), encoded by CHCC6086_ID_6_123 or CHCC6086_ID_8_91 or (CHCC6086_ID_6_123 and CHCC6086_ID_8_91).
- H+ + H2O + 1.5 O2 + Phosphate + Pyruvate → Acetyl phosphate + CO2 + 2 Hydrogen peroxide in the cytosol. Pyruvate Oxidase (2), encoded by CHCC6086_ID_1_156.